AGORA2 Bacteroides uniformis ATCC 8492: Propanoate metabolism
Organism: Bacteroides uniformis ATCC 8492
5 reactions and 6 genes.

- Succinyl-CoA <-> (R)-methylmalonyl-CoA(5-) in the cytosol. Methylmalonyl-CoA mutase (EC 5.4.99.2), encoded by 411479.1.peg.1829 and 411479.1.peg.1830. MetaNetX MNXR3604.
- (R)-methylmalonyl-CoA(5-) <-> (S)-methylmalonyl-CoA(5-) in the cytosol. methylmalonyl-CoA epimerase (EC 5.1.99.1), encoded by 411479.1.peg.1623. MetaNetX MNXR83385.
- 2-Oxobutanoate + CoA -> Formate + Propanoyl-CoA in the cytosol. 2-Oxobutanoate formate lyase (EC 2.3.1.54), encoded by 411479.1.peg.3924. MetaNetX MNXR3938.
- phosphate + Propanoyl-CoA -> CoA + Propanoyl phosphate in the cytosol. Phosphate acetyltransferase (EC 2.3.1.8), encoded by 411479.1.peg.606. MetaNetX MNXR4501.
- ADP + Propanoyl phosphate <-> ATP + Propionate in the cytosol. Propionate kinase (EC 2.7.2.1), encoded by 411479.1.peg.605. MetaNetX MNXR4375.